Reactions with no subsystem in Lacticaseibacillus paracasei NRIC 1981 (part 2 of 2)
Subsystem of Lactobacillus paracasei NRIC 1981 (Tjmoutinho/Lactobacillus), a genome-scale metabolic model of Lacticaseibacillus paracasei NRIC 1981. It holds 297 reactions and 241 genes.

152. beta-glucosidase (rxn09979_c), EC 3.2.1.21
   H2O + beta-Methylglucoside ⇌ D-Glucose + Methanol  (cytosol)
   Genes: 1435040_._3_._peg_._2029 or 1435040_._3_._peg_._3285

153. Gal-beta1->3GalNAc-beta1->4Gal-beta1->4Glc-beta1->1'Cer galactohydrolase (rxn03462_c), EC 3.2.1.23
   H2O + GA1 ⇌ Galactose + GA2  (cytosol)
   Genes: 1435040_._3_._peg_._2753

154. rxn06752 (rxn06752_c), EC 3.2.1.18
   H2O + GM2 ⇌ Neu5Ac + GA2  (cytosol)
   Genes: 1435040_._3_._peg_._2029 or 1435040_._3_._peg_._3285

155. rxn06394 (rxn06394_c), EC 3.2.1.18
   Neu5Ac + LacCer ⇌ H2O + GM3  (cytosol)
   Genes: 1435040_._3_._peg_._2029 or 1435040_._3_._peg_._3285

156. rxn03467 (rxn03467_c), EC 3.2.1.18
   H2O + GT1b ⇌ Neu5Ac + GD1b  (cytosol)
   Genes: 1435040_._3_._peg_._2029 or 1435040_._3_._peg_._3285

157. rxn06760 (rxn06760_c), EC 3.2.1.18
   Neu5Ac + GM1 ⇌ H2O + GD1a  (cytosol)
   Genes: 1435040_._3_._peg_._2029 or 1435040_._3_._peg_._3285

158. rxn03185 (rxn03185_c), EC 2.4.99.8
   CMP-N-acetylneuraminate + GD1a ⇌ CMP + H+ + GT1b  (cytosol)
   Genes: 1435040_._3_._peg_._881

159. rxn06759 (rxn06759_c), EC 2.4.99.8
   CMP-N-acetylneuraminate + GM1 ⇌ CMP + H+ + GD1b  (cytosol)
   Genes: 1435040_._3_._peg_._881

160. ATP:nucleoside-phosphate phosphotransferase (rxn05814_c), EC 2.7.4.4
   ATP + Nucleoside phosphate ⇌ ADP + NDP  (cytosol)
   Genes: 1435040_._3_._peg_._874

161. myristoyl-lipoteichoic acid synthesis (n=24), unlinked, D-alanine substituted (rxn10317_c)
   24 ATP + 24 D-Alanine + Myristoyllipoteichoic acid (n=24), linked, unsubstituted → 24 PPi + 24 AMP + 50 H+ + Myristoyllipoteichoic acid (n=24), linked, D-alanine substituted  (cytosol)
   Genes: 1435040_._3_._peg_._1903

162. diacylglycerol kinase (n-C14:1) (rxn08296_c), EC 2.7.1.107
   ATP + 1,2-Diacyl-sn-glycerol ditetradec-7-enoyl ⇌ ADP + 1,2-ditetradec-7-enoyl-sn-glycerol 3-phosphate  (cytosol)
   Genes: 1435040_._3_._peg_._1001

163. CDP-diacylglycerol synthetase (n-C14:1) (rxn08308_c), EC 2.7.7.41
   CTP + 1,2-ditetradec-7-enoyl-sn-glycerol 3-phosphate ⇌ PPi + H+ + CDP-1,2-ditetradec-7-enoylglycerol  (cytosol)
   Genes: 1435040_._3_._peg_._925

164. O3-acetyl-L-serine:thiosulfate 2-amino-2-carboxyethyltransferase (reducing, L-cysteine-forming) (rxn05733_c), EC 2.5.1.47, 2.5.1.49
   H2S2O3 + O-Acetyl-L-serine + trdrd → Acetate + H+ + Sulfite + L-Cysteine + trdox  (cytosol)
   Genes: 1435040_._3_._peg_._3172

165. citrate oxaloacetate-lyase (forming acetate from the pro-S carboxymethyl group of citrate) (rxn00265_c), EC 4.1.3.6
   Citrate ⇌ Acetate + Oxaloacetate  (cytosol)
   Genes: 1435040_._3_._peg_._2660 or 1435040_._3_._peg_._2671 or 1435040_._3_._peg_._2661

166. rxn02687 (rxn02687_c), EC 1.1.1.379, 1.2.1.-
   NAD + (R)-Mandelate ⇌ NADH + H+ + Benzoylformate  (cytosol)
   Genes: 1435040_._3_._peg_._2693

167. 4-methyl-pentanoyl-ACP:malonyl-[acyl-carrier-protein] C-acyltransferase (decarboxylating) (rxn05413_c), EC 2.3.1.0
   Malonyl-acyl-carrierprotein- + 4-methyl-pentanoyl-ACP → CO2 + ACP + 6-methyl-3-oxo-heptanoyl-ACP  (cytosol)
   Genes: 1435040_._3_._peg_._1715 and 1435040_._3_._peg_._1720

168. ATP:sedoheptulose 1-phosphotransferase (rxn02703_c), EC 2.7.1.3
   ATP + Volemulose ⇌ ADP + Sedoheptulose 1-phosphate  (cytosol)
   Genes: 1435040_._3_._peg_._2889

169. reduced-riboflavin:NAD+ oxidoreductase (rxn08521_c), EC 1.5.1.30, 1.5.1.41
   NADH + 2 H+ + Riboflavin ⇌ NAD + Reduced riboflavin  (cytosol)
   Genes: 1435040_._3_._peg_._884

170. 2-Acetolactate carboxy-lyase (rxn02113_c), EC 4.1.1.5
   H+ + ALCTT → CO2 + ACTN  (cytosol)
   Genes: 1435040_._3_._peg_._2674

171. NAD kinase (dTTP) (rxn10060_c), EC 2.7.1.23
   NAD + TTP ⇌ NADP + H+ + dTDP  (cytosol)
   Genes: 1435040_._3_._peg_._281

172. methionyl aminopeptidase (rxn12638_c)
   H2O + gly-pro-L → Glycine + L-Proline  (cytosol)
   Genes: 1435040_._3_._peg_._2076 or (1435040_._3_._peg_._2746 or 1435040_._3_._peg_._889)

173. FACOAL150(anteiso) (rxn05248_c), EC 6.2.1.3
   ATP + CoA + fa4 → PPi + AMP + fa4coa  (cytosol)
   Genes: 1435040_._3_._peg_._608

174. lactate oxidation (rxn08792_c), EC 1.1.2.3
   L-Lactate + Ubiquinone-8 → Pyruvate + Ubiquinol-8  (cytosol)
   Genes: 1435040_._3_._peg_._1857 or 1435040_._3_._peg_._190 or 1435040_._3_._peg_._209 or 1435040_._3_._peg_._459

175. 2-Acetolactate pyruvate-lyase (carboxylating) (rxn02185_c), EC 2.2.1.6
   TPP + ALCTT ⇌ Pyruvate + 2-Hydroxyethyl-ThPP  (cytosol)
   Genes: 1435040_._3_._peg_._2675

176. 6-methyl-heptanoyl-ACP:malonyl-[acyl-carrier-protein] C-acyltransferase (decarboxylating) (rxn05417_c), EC 2.3.1.0
   Malonyl-acyl-carrierprotein- + 6-methyl-heptanoyl-ACP → CO2 + ACP + 8-methyl-3-oxo-nonanoyl-ACP  (cytosol)
   Genes: 1435040_._3_._peg_._1715 and 1435040_._3_._peg_._1720

177. Citramalyl-CoA hydro-lyase (rxn01804_c), EC 4.2.1.56
   Citramalyl-CoA ⇌ H2O + Itaconyl-CoA  (cytosol)
   Genes: 1435040_._3_._peg_._2968

178. isopentadecanoyl-Diacylglycerol kinase (rxn10256_c), EC 2.7.1.107
   ATP + 1,2-Diisopentadecanoyl-sn-glycerol ⇌ ADP + 1,2-diisopentadecanoyl-sn-glycerol 3-phosphate  (cytosol)
   Genes: 1435040_._3_._peg_._1001

179. isopentadecanoyl-phosphatidate cytidylyltransferase (rxn10223_c), EC 2.7.7.41
   CTP + 1,2-diisopentadecanoyl-sn-glycerol 3-phosphate ⇌ PPi + H+ + CDP-1,2-diisopentadecanoylglycerol  (cytosol)
   Genes: 1435040_._3_._peg_._925

180. Biuret amidohydrolase (rxn03848_c), EC 3.5.1.84
   H2O + H+ + Biuret ⇌ CO2 + NH3 + Urea  (cytosol)
   Genes: 1435040_._3_._peg_._510

181. D-ribose aldose-ketose-isomerase (rxn00798_c), EC 5.3.1.20
   D-Ribose ⇌ D-Ribulose  (cytosol)
   Genes: 1435040_._3_._peg_._3126

182. diacylglycerol kinase (n-C18:1) (rxn08300_c), EC 2.7.1.107
   ATP + 1,2-Diacyl-sn-glycerol dioctadec-11-enoyl ⇌ ADP + 1,2-dioctadec-11-enoyl-sn-glycerol 3-phosphate  (cytosol)
   Genes: 1435040_._3_._peg_._1001

183. CDP-diacylglycerol synthetase (n-C18:1) (rxn08312_c), EC 2.7.7.41
   CTP + 1,2-dioctadec-11-enoyl-sn-glycerol 3-phosphate ⇌ PPi + H+ + CDP-1,2-dioctadec-11-enoylglycerol  (cytosol)
   Genes: 1435040_._3_._peg_._925

184. diacylglycerol kinase (n-C16:0) (rxn08297_c), EC 2.7.1.107
   ATP + 1,2-Diacyl-sn-glycerol dihexadecanoyl ⇌ ADP + 1,2-dihexadecanoyl-sn-glycerol 3-phosphate  (cytosol)
   Genes: 1435040_._3_._peg_._1001

185. CDP-diacylglycerol synthetase (n-C16:0) (rxn08309_c), EC 2.7.7.41
   CTP + 1,2-dihexadecanoyl-sn-glycerol 3-phosphate ⇌ PPi + H+ + CDP-1,2-dihexadecanoylglycerol  (cytosol)
   Genes: 1435040_._3_._peg_._925

186. isopentadecanoyl-lipoteichoic acid synthesis (n=24), unlinked, D-alanine substituted (rxn10322_c)
   24 ATP + 24 D-Alanine + Isopentadecanoyllipoteichoic acid (n=24), linked, unsubstituted → 24 PPi + 24 AMP + 48 H+ + Isopentadecanoyllipoteichoic acid (n=24), linked, D-alanine substituted  (cytosol)
   Genes: 1435040_._3_._peg_._1903

187. Undecaprenyl-diphospho-N-acetylmuramoyl-(N-acetylglucosamine)- (rxn03406_c), EC 6.3.1.2
   ATP + NH3 + Undecaprenyl-diphospho-N-acetylmuramoyl-(N-acetylglucosamine)-L-alanyl-D-glutamyl-L-lysyl-D-alanyl-D-alanine → ADP + Phosphate + H+ + Undecaprenyl-diphospho-N-acetylmuramoyl-(N-acetylglucosamine)-L-alanyl-D-glutaminyl-L-lysyl-D-alanyl-D-alanine  (cytosol)
   Genes: 1435040_._3_._peg_._898

188. guanylate kinase (GMP:dATP) (rxn09562_c)
   H+ + dATP + GMP ⇌ GDP + dADP  (cytosol)
   Genes: 1435040_._3_._peg_._874

189. rxn03282 (rxn03282_c), EC 1.1.1.1
   NAD + 5beta-Cholestane-3alpha,7alpha,26-triol ⇌ NADH + H+ + 3alpha,7alpha-Dihydroxy-5beta-cholestan-26-al  (cytosol)
   Genes: 1435040_._3_._peg_._1937 or 1435040_._3_._peg_._2446

190. Isomaltose 6-alpha-D-glucanohydrolase (rxn01259_c), EC 3.2.1.10
   H2O + Brachiose → 2 D-Glucose  (cytosol)
   Genes: 1435040_._3_._peg_._2197 or 1435040_._3_._peg_._2984

191. RNA transcription (rxn13784_c)
   → RNA transcription  (cytosol)
   Genes: 1435040_._3_._peg_._1028 and 1435040_._3_._peg_._1385 and 1435040_._3_._peg_._1386 and 1435040_._3_._peg_._393 and 1435040_._3_._peg_._675 and 1435040_._3_._peg_._680 and 1435040_._3_._peg_._681 and 1435040_._3_._peg_._920 and 1435040_._3_._peg_._952

192. N-Methylhexanamide amidohydrolase (rxn02584_c), EC 3.5.1.39
   H2O + N-Methylhexanamide ⇌ Methanamine + Hexanoate  (cytosol)
   Genes: 1435040_._3_._peg_._319

193. ATP:[protein]-L-tyrosine O-phosphotransferase (receptor-type) (rxn06181_c), EC 2.7.10.1, 2.7.10.2, 2.7.12.1
   ATP + Protein tyrosine ⇌ ADP + Protein tyrosine phosphate  (cytosol)
   Genes: 1435040_._3_._peg_._1139

194. alpha-D-Hexose 1-phosphate 1,6-phosphomutase (rxn02379_c), EC 5.4.2.2
   alpha-D-Hexose 1-phosphate ⇌ alpha-D-Hexose 6-phosphate  (cytosol)
   Genes: 1435040_._3_._peg_._2200

195. Acetyl-CoA:maltose O-acetyltransferase (rxn01133_c), EC 2.3.1.79
   Acetyl-CoA + Maltose → CoA + Acetyl-maltose  (cytosol)
   Genes: 1435040_._3_._peg_._565

196. isotetradecanoyl-lipoteichoic acid synthesis (n=24), unlinked, D-alanine substituted (rxn10321_c)
   24 ATP + 24 D-Alanine + Isotetradecanoyllipoteichoic acid (n=24), linked, unsubstituted → 24 PPi + 24 AMP + 48 H+ + Isotetradecanoyllipoteichoic acid (n=24), linked, D-alanine substituted  (cytosol)
   Genes: 1435040_._3_._peg_._1903

197. aminopeptidase (rxn12643_c), EC 3.4.13.18
   H2O + Ala-Leu → L-Alanine + L-Leucine  (cytosol)
   Genes: 1435040_._3_._peg_._2076 or (1435040_._3_._peg_._2746 or 1435040_._3_._peg_._889)

198. Secondary_alcohol:NAD+ oxidoreductase (rxn05872_c), EC 1.1.1.1
   NAD + Secondary alcohol ⇌ NADH + H+ + Ketone  (cytosol)
   Genes: 1435040_._3_._peg_._1937 or 1435040_._3_._peg_._2446

199. myristoyl-lipoteichoic acid synthesis (n=24), linked, glucose substituted (rxn10299_c), EC 2.4.1.52
   24 UDP-glucose + Myristoyllipoteichoic acid (n=24), linked, unsubstituted ⇌ 24 UDP + Myristoyllipoteichoic acid (n=24), linked, glucose substituted  (cytosol)
   Genes: 1435040_._3_._peg_._251 or 1435040_._3_._peg_._267 or 1435040_._3_._peg_._268 or 1435040_._3_._peg_._270

200. FACOAL170(anteiso) (rxn05251_c), EC 6.2.1.3
   ATP + CoA + fa12 → PPi + AMP + fa12coa  (cytosol)
   Genes: 1435040_._3_._peg_._608

201. Protein biosynthesis (rxn13782_c)
   → Protein biosynthesis  (cytosol)
   Genes: (1435040_._3_._peg_._2577 or 1435040_._3_._peg_._2680) and (1435040_._3_._peg_._274 or 1435040_._3_._peg_._602 or 1435040_._3_._peg_._662) and 1435040_._3_._peg_._1005 and 1435040_._3_._peg_._1010 and 1435040_._3_._peg_._1011 and 1435040_._3_._peg_._1030 and 1435040_._3_._peg_._1031 and 1435040_._3_._peg_._1048 and 1435040_._3_._peg_._1198 and 1435040_._3_._peg_._149 and 1435040_._3_._peg_._186 and 1435040_._3_._peg_._1933 and 1435040_._3_._peg_._197 and 1435040_._3_._peg_._2142 and 1435040_._3_._peg_._2143 and 1435040_._3_._peg_._2144 and 1435040_._3_._peg_._229 and 1435040_._3_._peg_._239 and 1435040_._3_._peg_._2478 and 1435040_._3_._peg_._2531 and 1435040_._3_._peg_._2556 and 1435040_._3_._peg_._2561 and 1435040_._3_._peg_._258 and 1435040_._3_._peg_._2685 and 1435040_._3_._peg_._2701 and 1435040_._3_._peg_._2822 and 1435040_._3_._peg_._3249 and 1435040_._3_._peg_._373 and 1435040_._3_._peg_._375 and 1435040_._3_._peg_._394 and 1435040_._3_._peg_._438 and 1435040_._3_._peg_._440 and 1435040_._3_._peg_._487 and 1435040_._3_._peg_._519 and 1435040_._3_._peg_._629 and 1435040_._3_._peg_._630 and 1435040_._3_._peg_._648 and 1435040_._3_._peg_._649 and 1435040_._3_._peg_._650 and 1435040_._3_._peg_._651 and 1435040_._3_._peg_._652 and 1435040_._3_._peg_._653 and 1435040_._3_._peg_._654 and 1435040_._3_._peg_._655 and 1435040_._3_._peg_._656 and 1435040_._3_._peg_._657 and 1435040_._3_._peg_._658 and 1435040_._3_._peg_._659 and 1435040_._3_._peg_._660 and 1435040_._3_._peg_._661 and 1435040_._3_._peg_._663 and 1435040_._3_._peg_._664 and 1435040_._3_._peg_._665 and 1435040_._3_._peg_._666 and 1435040_._3_._peg_._667 and 1435040_._3_._peg_._668 and 1435040_._3_._peg_._672 and 1435040_._3_._peg_._673 and 1435040_._3_._peg_._674 and 1435040_._3_._peg_._676 and 1435040_._3_._peg_._685 and 1435040_._3_._peg_._686 and 1435040_._3_._peg_._794 and 1435040_._3_._peg_._824 and 1435040_._3_._peg_._825 and 1435040_._3_._peg_._830 and 1435040_._3_._peg_._862 and 1435040_._3_._peg_._863 and 1435040_._3_._peg_._890 and 1435040_._3_._peg_._892 and 1435040_._3_._peg_._909 and 1435040_._3_._peg_._913 and 1435040_._3_._peg_._930 and 1435040_._3_._peg_._942 and 1435040_._3_._peg_._946

202. 12-methyl-tridecanoyl-ACP:malonyl-[acyl-carrier-protein] C-acyltransferase (decarboxylating) (rxn05429_c), EC 2.3.1.0
   Malonyl-acyl-carrierprotein- + 12-methyl-tridecanoyl-ACP → CO2 + ACP + 14-methyl-3-oxo-pentadecanoyl-ACP  (cytosol)
   Genes: 1435040_._3_._peg_._1715 and 1435040_._3_._peg_._1720

203. isohexadecanoyl-Diacylglycerol kinase (rxn10258_c), EC 2.7.1.107
   ATP + 1,2-Diisohexadecanoyl-sn-glycerol ⇌ ADP + 1,2-diisohexadecanoyl-sn-glycerol 3-phosphate  (cytosol)
   Genes: 1435040_._3_._peg_._1001

204. isohexadecanoyl-phosphatidate cytidylyltransferase (rxn10225_c), EC 2.7.7.41
   CTP + 1,2-diisohexadecanoyl-sn-glycerol 3-phosphate ⇌ PPi + H+ + CDP-1,2-diisohexadecanoylglycerol  (cytosol)
   Genes: 1435040_._3_._peg_._925

205. palmitoyl-lipoteichoic acid synthesis (n=24), unlinked, D-alanine substituted (rxn10316_c)
   24 ATP + 24 D-Alanine + Palmitoyllipoteichoic acid (n=24), linked, unsubstituted → 24 PPi + 24 AMP + 48 H+ + Palmitoyllipoteichoic acid (n=24), linked, D-alanine substituted  (cytosol)
   Genes: 1435040_._3_._peg_._1903

206. isohexadecanoyl-lipoteichoic acid synthesis (n=24), unlinked, D-alanine substituted (rxn10324_c)
   24 ATP + 24 D-Alanine + Isohexadecanoyllipoteichoic acid (n=24), linked, unsubstituted → 24 PPi + 24 AMP + 48 H+ + Isohexadecanoyllipoteichoic acid (n=24), linked, D-alanine substituted  (cytosol)
   Genes: 1435040_._3_._peg_._1903

207. fatty-acid--CoA ligase (hexadecenoate), peroxisomal (rxn09450_c)
   ATP + CoA + hexadecenoate → PPi + AMP + Hexadecenoyl-CoA  (cytosol)
   Genes: 1435040_._3_._peg_._608

208. Maltodextrin glucosidase (dextrin) (rxn09989_c)
   5 H2O + Dextrin → 6 D-Glucose  (cytosol)
   Genes: 1435040_._3_._peg_._2197 or 1435040_._3_._peg_._2984

209. anteisopentadecanoyl-lipoteichoic acid synthesis (n=24), linked, glucose substituted (rxn10305_c), EC 2.4.1.52
   24 UDP-glucose + Anteisopentadecanoyllipoteichoic acid (n=24), linked, unsubstituted ⇌ 24 UDP + Anteisopentadecanoyllipoteichoic acid (n=24), linked, glucose substituted  (cytosol)
   Genes: 1435040_._3_._peg_._251 or 1435040_._3_._peg_._267 or 1435040_._3_._peg_._268 or 1435040_._3_._peg_._270

210. UDPglucosamine 4-epimerase (rxn02737_c), EC 5.1.3.16
   UDP-glucosamine ⇌ UDP-galactosamine  (cytosol)
   Genes: 1435040_._3_._peg_._2064 or 1435040_._3_._peg_._2834

211. Arbutin 6-phosphate glucohydrolase (rxn08025_c), EC 3.2.1.86
   H2O + Arbutin-6P ⇌ D-glucose-6-phosphate + Quinol  (cytosol)
   Genes: 1435040_._3_._peg_._1667 or 1435040_._3_._peg_._2396 or 1435040_._3_._peg_._2975 or 1435040_._3_._peg_._3285 or 1435040_._3_._peg_._378 or 1435040_._3_._peg_._53 or 1435040_._3_._peg_._736

212. 6-phospho-beta-glucosidase (rxn09992_c)
   H2O + Salicin-6P → D-glucose-6-phosphate + Saligenin  (cytosol)
   Genes: 1435040_._3_._peg_._1667 or 1435040_._3_._peg_._2396 or 1435040_._3_._peg_._2975 or 1435040_._3_._peg_._3285 or 1435040_._3_._peg_._378 or 1435040_._3_._peg_._53 or 1435040_._3_._peg_._736

213. ATP:erythritol 4-phosphotransferase (rxn01754_c), EC 2.7.1.27
   ATP + Phycite ⇌ ADP + D-Erythritol 4-phosphate  (cytosol)
   Genes: 1435040_._3_._peg_._2061 or 1435040_._3_._peg_._2959 or 1435040_._3_._peg_._2963

214. 3-Oxooctodecanoyl-ACP:malonyl-[acyl-carrier-protein] C-acyltransferase (decarboxylating) (rxn05460_c), EC 2.3.1.0
   hexadecanoyl-acp + Malonyl-acyl-carrierprotein- → CO2 + ACP + 3-Oxooctodecanoyl-ACP  (cytosol)
   Genes: 1435040_._3_._peg_._1715 and 1435040_._3_._peg_._1720

215. rxn04132 (rxn04132_c)
   H2O + 5-Hydroxyisourate → CO2 + H+ + (R)-Allantoin  (cytosol)

216. L-Lactate dehydrogenase (menaquinone) (rxn08793_c), EC 1.1.2.3
   L-Lactate + Menaquinone 8 → Pyruvate + Menaquinol 8  (cytosol)
   Genes: 1435040_._3_._peg_._1857 or 1435040_._3_._peg_._190 or 1435040_._3_._peg_._209 or 1435040_._3_._peg_._459

217. ATP:viomycin O-phosphotransferase (rxn02576_c), EC 2.7.1.103
   ATP + Viomycin ⇌ ADP + H+ + O-Phosphoviomycin  (cytosol)
   Genes: 1435040_._3_._peg_._1001

218. anteisopentadecanoyl-Diacylglycerol kinase (rxn10257_c), EC 2.7.1.107
   ATP + 1,2-Dianteisopentadecanoyl-sn-glycerol ⇌ ADP + 1,2-dianteisopentadecanoyl-sn-glycerol 3-phosphate  (cytosol)
   Genes: 1435040_._3_._peg_._1001

219. anteisopentadecanoyl-phosphatidate cytidylyltransferase (rxn10224_c), EC 2.7.7.41
   CTP + 1,2-dianteisopentadecanoyl-sn-glycerol 3-phosphate ⇌ PPi + H+ + CDP-1,2-dianteisopentadecanoylglycerol  (cytosol)
   Genes: 1435040_._3_._peg_._925

220. anteisopentadecanoyl-lipoteichoic acid synthesis (n=24), unlinked, D-alanine substituted (rxn10323_c)
   24 ATP + 24 D-Alanine + Anteisopentadecanoyllipoteichoic acid (n=24), linked, unsubstituted → 24 PPi + 24 AMP + 47 H+ + Anteisopentadecanoyllipoteichoic acid (n=24), linked, D-alanine substituted  (cytosol)
   Genes: 1435040_._3_._peg_._1903

221. Se-Adenosylselenohomocysteine hydrolase (rxn03378_c), EC 3.3.1.1
   H2O + Se-Adenosylselenohomocysteine ⇌ Adenosine + Selenohomocysteine  (cytosol)
   Genes: 1435040_._3_._peg_._1321

222. ATP:protein-L-histidine N(pi)-phosphotransferase (rxn06197_c), EC 2.7.13.1
   ATP + Protein histidine ⇌ ADP + H+ + Protein N-pros-phosphohistidine  (cytosol)
   Genes: 1435040_._3_._peg_._1632 or 1435040_._3_._peg_._1651

223. FACOAL140(ISO) (rxn05247_c), EC 6.2.1.3
   ATP + CoA + fa1 → PPi + AMP + fa1coa  (cytosol)
   Genes: 1435040_._3_._peg_._608

224. isotetradecanoyl-lipoteichoic acid synthesis (n=24), linked, glucose substituted (rxn10303_c), EC 2.4.1.52
   24 UDP-glucose + Isotetradecanoyllipoteichoic acid (n=24), linked, unsubstituted ⇌ 24 UDP + Isotetradecanoyllipoteichoic acid (n=24), linked, glucose substituted  (cytosol)
   Genes: 1435040_._3_._peg_._251 or 1435040_._3_._peg_._267 or 1435040_._3_._peg_._268 or 1435040_._3_._peg_._270

225. rxn06750 (rxn06750_c), EC 2.4.99.8
   CMP-N-acetylneuraminate + GM2 ⇌ CMP + H+ + GD2  (cytosol)
   Genes: 1435040_._3_._peg_._881

226. PPTT (rxn03892_c), EC 2.5.1.-, 2.5.1.33
   Isopentenyldiphosphate + pendp → PPi + H+ + all-trans-Hexaprenyl diphosphate  (cytosol)
   Genes: (1435040_._3_._peg_._1650 or 1435040_._3_._peg_._2569) or 1435040_._3_._peg_._2570

227. trans-hexaprenyltranstransferase (rxn03891_c), EC 2.5.1.-, 2.5.1.30
   Isopentenyldiphosphate + all-trans-Hexaprenyl diphosphate → PPi + H+ + all-trans-Heptaprenyl diphosphate  (cytosol)
   Genes: (1435040_._3_._peg_._1650 or 1435040_._3_._peg_._2569) and 1435040_._3_._peg_._2570

228. rxn12008 (rxn12008_c), EC 2.5.1.-
   Isopentenyldiphosphate + all-trans-Heptaprenyl diphosphate → PPi + H+ + Farnesylfarnesylgeraniol  (cytosol)

229. [Protein]-L-serine epimerase (rxn06870_c), EC 5.1.1.16
   Protein serine ⇌ [Protein]-D-serine  (cytosol)
   Genes: 1435040_._3_._peg_._1906

230. FACOAL170(ISO) (rxn05252_c), EC 6.2.1.3
   ATP + CoA + fa11 → PPi + AMP + fa11coa  (cytosol)
   Genes: 1435040_._3_._peg_._608

231. CMP-N-acetylneuraminate:alpha-N-acetylneuraminyl-2,3-beta-D-galactoside alpha-2,8-N-acetylneuraminyltransferase (rxn06728_c), EC 2.4.99.8
   CMP-N-acetylneuraminate + alpha-N-Acetylneuraminyl-2,3-beta-D-galactosyl-R ⇌ CMP + H+ + alpha-N-Acetylneuraminyl-2,8-alpha-N-acetylneuraminyl-2,3-beta-D- galactosyl-R  (cytosol)
   Genes: 1435040_._3_._peg_._881

232. S-Methyl-3-phospho-1-thio-D-glycerate phosphohydrolase (rxn03002_c), EC 3.1.3.14
   H2O + S-Methyl-3-phospho-1-thio-D-glycerate ⇌ Phosphate + H+ + S-Methyl-1-thio-D-glycerate  (cytosol)
   Genes: 1435040_._3_._peg_._1968

233. isohexadecanoyl-lipoteichoic acid synthesis (n=24), linked, glucose substituted (rxn10306_c), EC 2.4.1.52
   24 UDP-glucose + Isohexadecanoyllipoteichoic acid (n=24), linked, unsubstituted ⇌ 24 UDP + Isohexadecanoyllipoteichoic acid (n=24), linked, glucose substituted  (cytosol)
   Genes: 1435040_._3_._peg_._251 or 1435040_._3_._peg_._267 or 1435040_._3_._peg_._268 or 1435040_._3_._peg_._270

234. Lysolecithin 2,3-acylmutase (rxn02391_c), EC 5.4.1.1
   3-Lysolecithin ⇌ 2-Lysolecithin  (cytosol)
   Genes: 1435040_._3_._peg_._2183 or 1435040_._3_._peg_._327

235. FACOAL150(ISO) (rxn05249_c), EC 6.2.1.3
   ATP + CoA + fa3 → PPi + AMP + fa3coa  (cytosol)
   Genes: 1435040_._3_._peg_._608

236. Dihydrolipoamide:NAD+ oxidoreductase (rxn01241_c), EC 1.8.1.4
   NAD + Dihydrolipoamide ⇌ NADH + H+ + Lipoamide  (cytosol)
   Genes: 1435040_._3_._peg_._1099 or (1435040_._3_._peg_._458 or 1435040_._3_._peg_._471)

237. 2-oxoglutarate:[dihydrolipoyllysine-residue succinyltransferase]-lipoyllysine 2-oxidoreductase (decarboxylating, acceptor-succinylating) (rxn01243_c), EC 1.2.4.2
   2-Oxoglutarate + H+ + Lipoamide ⇌ CO2 + S-Succinyldihydrolipoamide  (cytosol)
   Genes: 1435040_._3_._peg_._3297

238. diacylglycerol kinase (n-C12:0) (rxn08294_c), EC 2.7.1.107
   ATP + 1,2-Diacyl-sn-glycerol didodecanoyl ⇌ ADP + 1,2-didodecanoyl-sn-glycerol 3-phosphate  (cytosol)
   Genes: 1435040_._3_._peg_._1001

239. CDP-diacylglycerol synthetase (n-C12:0) (rxn08306_c), EC 2.7.7.41
   CTP + 1,2-didodecanoyl-sn-glycerol 3-phosphate ⇌ PPi + H+ + CDP-1,2-didodecanoylglycerol  (cytosol)
   Genes: 1435040_._3_._peg_._925

240. 6-phospho-beta-D-glucosyl-(1->4)-D-glucose 6-phosphoglucohydrolase (rxn00608_c), EC 3.2.1.86
   H2O + cellobiose 6-phoshate → D-Glucose + D-glucose-6-phosphate  (cytosol)
   Genes: (1435040_._3_._peg_._1667 or 1435040_._3_._peg_._2396 or 1435040_._3_._peg_._2975 or 1435040_._3_._peg_._3285 or 1435040_._3_._peg_._378 or 1435040_._3_._peg_._53 or 1435040_._3_._peg_._736) or (1435040_._3_._peg_._1667 or 1435040_._3_._peg_._2396 or 1435040_._3_._peg_._2975 or 1435040_._3_._peg_._3285 or 1435040_._3_._peg_._378 or 1435040_._3_._peg_._53 or 1435040_._3_._peg_._736)

241. Undecaprenyl-diphospho-N-acetylmuramoyl-(N-acetylglucosamine)- (rxn03409_c), EC 6.3.1.2
   ATP + NH3 + Undecaprenyl-diphospho-N-acetylmuramoyl--N-acetylglucosamine-L-ala-D-glu-meso-2-6-diaminopimeloyl-D-ala-D-ala → ADP + Phosphate + H+ + Undecaprenyl-diphospho-N-acetylmuramoyl-(N-acetylglucosamine)-L-alanyl-D-glutaminyl-meso-2,6-diaminopimeloyl-D-alanyl-D-alanine  (cytosol)
   Genes: 1435040_._3_._peg_._898

242. rxn03931 (rxn03931_c), EC 3.7.1.-
   H2O + DKDI → H+ + DKH  (cytosol)
   Genes: 1435040_._3_._peg_._1565

243. ATP:5-dehydro-2-deoxy-D-gluconate 6-phosphotransferase (rxn03932_c)
   ATP + DKH ⇌ ADP + H+ + DKHP  (cytosol)
   Genes: 1435040_._3_._peg_._1563 and 1435040_._3_._peg_._1564

244. adenylate kinase (Inorganic triphosphate) (rxn10052_c)
   AMP + Triphosphate ⇌ ADP + PPi  (cytosol)
   Genes: 1435040_._3_._peg_._670

245. rxn04133 (rxn04133_c)
   H2O + 5-Hydroxyisourate → CO2 + H+ + Allantoin  (cytosol)

246. 8-methyl-nonanoyl-ACP:malonyl-[acyl-carrier-protein] C-acyltransferase (decarboxylating) (rxn05421_c), EC 2.3.1.0
   Malonyl-acyl-carrierprotein- + 8-methyl-nonanoyl-ACP → CO2 + ACP + 10-methyl-3-oxo-undecanoyl-ACP  (cytosol)
   Genes: 1435040_._3_._peg_._1715 and 1435040_._3_._peg_._1720

247. hydrogen peroxide reductase (thioredoxin) (rxn09296_c), EC 1.11.1.-
   H2O2 + trdrd → 2 H2O + trdox  (cytosol)
   Genes: Thioredoxin or Thioredoxin

248. Cystathionine L-homocysteine-lyase (deaminating) (rxn00950_c), EC 4.4.1.8
   H2O + Cystathionine → NH3 + Pyruvate + Homocysteine  (cytosol)
   Genes: 1435040_._3_._peg_._289

249. isotetradecanoyl-Diacylglycerol kinase (rxn10255_c), EC 2.7.1.107
   ATP + 1,2-Diisotetradecanoyl-sn-glycerol ⇌ ADP + 1,2-diisotetradecanoyl-sn-glycerol 3-phosphate  (cytosol)
   Genes: 1435040_._3_._peg_._1001

250. isotetradecanoyl-phosphatidate cytidylyltransferase (rxn10222_c), EC 2.7.7.41
   CTP + 1,2-diisotetradecanoyl-sn-glycerol 3-phosphate ⇌ PPi + H+ + CDP-1,2-diisotetradecanoylglycerol  (cytosol)
   Genes: 1435040_._3_._peg_._925

251. S-Alkyl-L-cysteine S-oxide alkyl-sulfenate-lyase (rxn06517_c), EC 4.4.1.4
   S-Alkyl-L-cysteine S-oxide ⇌ Dehydroalanine + Alkyl sulfenate  (cytosol)
   Genes: 1435040_._3_._peg_._289

252. fatty-acid--CoA ligase (octadecenoate) (rxn09448_c)
   ATP + CoA + octadecenoate → PPi + AMP + Octadecenoyl-CoA  (cytosol)
   Genes: 1435040_._3_._peg_._608

253. diacylglycerol kinase (n-C14:0) (rxn08295_c), EC 2.7.1.107
   ATP + 1,2-Diacyl-sn-glycerol ditetradecanoyl ⇌ ADP + 1,2-ditetradecanoyl-sn-glycerol 3-phosphate  (cytosol)
   Genes: 1435040_._3_._peg_._1001

254. CDP-diacylglycerol synthetase (n-C14:0) (rxn08307_c), EC 2.7.7.41
   CTP + 1,2-ditetradecanoyl-sn-glycerol 3-phosphate ⇌ PPi + H+ + CDP-1,2-ditetradecanoylglycerol  (cytosol)
   Genes: 1435040_._3_._peg_._925

255. 2-dehydropantoate formaldehyde-lyase (3-methyl-2-oxobutanoate-forming) (rxn00905_c), EC 2.1.2.11, 4.1.2.12
   2-Dehydropantoate ⇌ Formaldehyde + 3-Methyl-2-oxobutanoate  (cytosol)
   Genes: 1435040_._3_._peg_._18 or 1435040_._3_._peg_._775

256. formaldehyde:NAD+ oxidoreductase (mycothiol-formylating) (rxn03618_c), EC 1.2.1.-, 1.2.1.66
   NAD + Formaldehyde + Mycothiol ⇌ NADH + H+ + S-Formylmycothiol  (cytosol)
   Genes: 1435040_._3_._peg_._2693

257. 10-methyl-undecanoyl-ACP:malonyl-[acyl-carrier-protein] C-acyltransferase (decarboxylating) (rxn05425_c), EC 2.3.1.0
   Malonyl-acyl-carrierprotein- + 10-methyl-undecanoyl-ACP → CO2 + ACP + 12-methyl-3-oxo-tridecanoyl-ACP  (cytosol)
   Genes: 1435040_._3_._peg_._1715 and 1435040_._3_._peg_._1720

258. 4-(phosphonooxy)threonine:NAD oxidoreductase (rxn11663_c), EC 1.1.1.262
   NAD + 4-(Phosphonooxy)-threonine ⇌ NADH + CO2 + 3-Amino-2-oxopropyl phosphate  (cytosol)
   Genes: 1435040_._3_._peg_._1262

259. diacylglycerol kinase (n-C16:1) (rxn08298_c), EC 2.7.1.107
   ATP + 1,2-Diacyl-sn-glycerol dihexadec-9-enoyl ⇌ ADP + 1,2-dihexadec-9-enoyl-sn-glycerol 3-phosphate  (cytosol)
   Genes: 1435040_._3_._peg_._1001

260. CDP-diacylglycerol synthetase (n-C16:1) (rxn08310_c), EC 2.7.7.41
   CTP + 1,2-dihexadec-9-enoyl-sn-glycerol 3-phosphate ⇌ PPi + H+ + CDP-1,2-dihexadec-9-enoylglycerol  (cytosol)
   Genes: 1435040_._3_._peg_._925

261. Lysophospholipase L1 (2-acylglycerophosphoglycerol, n-C18:0) (periplasm) (rxn08815_c), EC 3.1.1.5
   H+ + ocdca + Glycerophosphoglycerol → H2O + 1-Acyl-sn-glycero-3-phosphoglycerol octadecanoyl  (cytosol)

262. Phospholipase A2 (phosphatidylglycerol, n-C18:0) (periplasm) (rxn09163_c), EC 3.1.1.4
   H+ + ocdca + 1-Acyl-sn-glycero-3-phosphoglycerol octadecanoyl → H2O + Phosphatidylglycerol dioctadecanoyl  (cytosol)

263. stearoyl-cardiolipin synthase (rxn10336_c)
   2 Phosphatidylglycerol dioctadecanoyl → Glycerol + Stearoylcardiolipin (B. subtilis)  (cytosol)

264. anteisoheptadecanoyl-UDP-glucosyltransferase (monoglucosyl) (rxn10284_c)
   UDP-glucose + 1,2-Dianteisoheptadecanoyl-sn-glycerol → UDP + Monoglucosyl-1,2 dianteisoheptadecanoylglycerol  (cytosol)

265. anteisoheptadecanoyl-UDP-glucosyltransferase (diglucosyl) (rxn10275_c)
   UDP-glucose + Monoglucosyl-1,2 dianteisoheptadecanoylglycerol → UDP + Diglucosyl-1,2 dianteisoheptadecanoylglycerol  (cytosol)

266. anteisoheptadecanoyl-lipoteichoic acid synthesis (n=24), linked, unsubstituted (rxn10293_c), EC 2.7.8.12
   24 CDPglycerol + Diglucosyl-1,2 dianteisoheptadecanoylglycerol → 24 CMP + 24 H+ + Anteisoheptadecanoyllipoteichoic acid (n=24), linked, unsubstituted  (cytosol)

267. anteisoheptadecanoyl-lipoteichoic acid synthesis (n=24), linked, glucose substituted (rxn10302_c), EC 2.4.1.52
   24 UDP-glucose + Anteisoheptadecanoyllipoteichoic acid (n=24), linked, unsubstituted ⇌ 24 UDP + Anteisoheptadecanoyllipoteichoic acid (n=24), linked, glucose substituted  (cytosol)
   Genes: 1435040_._3_._peg_._251 or 1435040_._3_._peg_._267 or 1435040_._3_._peg_._268 or 1435040_._3_._peg_._270

268. anteisoheptadecanoyl-lipoteichoic acid synthesis (n=24), unlinked, D-alanine substituted (rxn10320_c)
   24 ATP + 24 D-Alanine + Anteisoheptadecanoyllipoteichoic acid (n=24), linked, unsubstituted → 24 PPi + 24 AMP + 48 H+ + Anteisoheptadecanoyllipoteichoic acid (n=24), linked, D-alanine substituted  (cytosol)
   Genes: 1435040_._3_._peg_._1903

269. anteisoheptadecanoyl-lipoteichoic acid synthesis (n=24), linked, N-acetylglucosamine substituted (rxn10311_c), EC 2.7.8.-
   24 UDP-N-acetylglucosamine + Anteisoheptadecanoyllipoteichoic acid (n=24), linked, unsubstituted → 24 UDP + Anteisoheptadecanoyllipoteichoic acid (n=24), linked, N-acetyl-D-glucosamine  (cytosol)

270. stearoyl-UDP-glucosyltransferase (monoglucosyl) (rxn10282_c)
   UDP-glucose + 1,2-Diacyl-sn-glycerol dioctadecanoyl → UDP + Monoglucosyl-1,2 distearoylglycerol  (cytosol)

271. stearoyl-UDP-glucosyltransferase (diglucosyl) (rxn10273_c)
   UDP-glucose + Monoglucosyl-1,2 distearoylglycerol → UDP + Diglucosyl-1,2 distearoylglycerol  (cytosol)

272. stearoyl-lipoteichoic acid synthesis (n=24), linked, unsubstituted (rxn10291_c), EC 2.7.8.12
   24 CDPglycerol + Diglucosyl-1,2 distearoylglycerol → 24 CMP + 24 H+ + Stearoyllipoteichoic acid (n=24), linked, unsubstituted  (cytosol)

273. stearoyl-lipoteichoic acid synthesis (n=24), linked, glucose substituted (rxn10300_c), EC 2.4.1.52
   24 UDP-glucose + Stearoyllipoteichoic acid (n=24), linked, unsubstituted ⇌ 24 UDP + Stearoyllipoteichoic acid (n=24), linked, glucose substituted  (cytosol)
   Genes: 1435040_._3_._peg_._251 or 1435040_._3_._peg_._267 or 1435040_._3_._peg_._268 or 1435040_._3_._peg_._270

274. stearoyl-lipoteichoic acid synthesis (n=24), unlinked, D-alanine substituted (rxn10318_c)
   24 ATP + 24 D-Alanine + Stearoyllipoteichoic acid (n=24), linked, unsubstituted → 24 PPi + 24 AMP + 48 H+ + Stearoyllipoteichoic acid (n=24), linked, D-alanine substituted  (cytosol)
   Genes: 1435040_._3_._peg_._1903

275. stearoyl-lipoteichoic acid synthesis (n=24), linked, N-acetylglucosamine substituted (rxn10309_c), EC 2.7.8.-
   24 UDP-N-acetylglucosamine + Stearoyllipoteichoic acid (n=24), linked, unsubstituted → 24 UDP + Stearoyllipoteichoic acid (n=24), linked, N-acetyl-D-glucosamine  (cytosol)

276. CDP-glycerol:poly(glycerophosphate) glycerophosphotransferase (rxn10192_c), EC 2.7.8.12
   45 CDPglycerol + N-Acetyl-beta-D-mannosaminyl-1,4-N-acetyl-D- glucosaminyldiphosphoundecaprenol → 45 CMP + 45 H+ + Prenol-45n teichoic acid  (cytosol)

277. Poly(glycerol-phosphate) alpha-glucosyltransferase (rxn10193_c), EC 2.4.1.52
   45 UDP-glucose + Prenol-45n teichoic acid ⇌ 45 UDP + Prenol-45n teichoic acid-glucose substituted  (cytosol)
   Genes: 1435040_._3_._peg_._251 or 1435040_._3_._peg_._267 or 1435040_._3_._peg_._268 or 1435040_._3_._peg_._270

278. D-alanine-poly(phosphoribitol) ligase (rxn10191_c), EC 6.1.1.13
   45 ATP + 45 D-Alanine + Prenol-45n teichoic acid → 45 PPi + 45 AMP + 90 H+ + Prenol-45n teichoic acid-alanine substituted  (cytosol)
   Genes: (1435040_._3_._peg_._1925 or 1435040_._3_._peg_._5) and 1435040_._3_._peg_._1903 and 1435040_._3_._peg_._1924

279. TECA4S (rxn10197_c)
   H2O + 30 UDP-glucose + 30 UDP-N-acetyl-D-galactosamine → 30 UDP + 30 H+ + 30 UMP + tcam  (cytosol)

280. isoheptadecanoyl-UDP-glucosyltransferase (monoglucosyl) (rxn10283_c)
   UDP-glucose + 1,2-Diisoheptadecanoyl-sn-glycerol → UDP + Monoglucosyl-1,2 diisoheptadecanoylglycerol  (cytosol)

281. isoheptadecanoyl-UDP-glucosyltransferase (diglucosyl) (rxn10274_c)
   UDP-glucose + Monoglucosyl-1,2 diisoheptadecanoylglycerol → UDP + Diglucosyl-1,2 diisoheptadecanoylglycerol  (cytosol)

282. isoheptadecanoyl-lipoteichoic acid synthesis (n=24), linked, unsubstituted (rxn10292_c), EC 2.7.8.12
   24 CDPglycerol + Diglucosyl-1,2 diisoheptadecanoylglycerol → 24 CMP + 24 H+ + Isoheptadecanoyllipoteichoic acid (n=24), linked, unsubstituted  (cytosol)

283. isoheptadecanoyl-lipoteichoic acid synthesis (n=24), linked, glucose substituted (rxn10301_c), EC 2.4.1.52
   24 UDP-glucose + Isoheptadecanoyllipoteichoic acid (n=24), linked, unsubstituted ⇌ 24 UDP + Isoheptadecanoyllipoteichoic acid (n=24), linked, glucose substituted  (cytosol)
   Genes: 1435040_._3_._peg_._251 or 1435040_._3_._peg_._267 or 1435040_._3_._peg_._268 or 1435040_._3_._peg_._270

284. isoheptadecanoyl-lipoteichoic acid synthesis (n=24), unlinked, D-alanine substituted (rxn10319_c)
   24 ATP + 24 D-Alanine + Isoheptadecanoyllipoteichoic acid (n=24), linked, unsubstituted → 24 PPi + 24 AMP + 48 H+ + Isoheptadecanoyllipoteichoic acid (n=24), linked, D-alanine substituted  (cytosol)
   Genes: 1435040_._3_._peg_._1903

285. isoheptadecanoyl-lipoteichoic acid synthesis (n=24), linked, N-acetylglucosamine substituted (rxn10310_c), EC 2.7.8.-
   24 UDP-N-acetylglucosamine + Isoheptadecanoyllipoteichoic acid (n=24), linked, unsubstituted → 24 UDP + Isoheptadecanoyllipoteichoic acid (n=24), linked, N-acetyl-D-glucosamine  (cytosol)

286. Lysophospholipase L2 (2-acylglycerophosphoethanolamine, n-C18:0) (rxn08843_c), EC 3.1.1.5
   H+ + Glycerophosphoethanolamine + ocdca → H2O + 2-Acyl-sn-glycero-3-phosphoethanolamine (n-C18:0)  (cytosol)

287. Phospholipase A1 (phosphatidylethanolamine, n-C18:0) (periplasm) (rxn09135_c), EC 3.1.1.32
   H+ + ocdca + 2-Acyl-sn-glycero-3-phosphoethanolamine (n-C18:0) → H2O + phosphatidylethanolamine dioctadecanoyl  (cytosol)

288. 2-octaprenyl-6-methoxyphenol hydroxylase (rxn12224_c)
   O2 + 2-Octaprenyl-6-methoxyphenol → H2O + 2-Octaprenyl-6-methoxy-1,4-benzoquinone  (cytosol)

289. Adenosine 3',5'-bisphosphate 3'-phosphohydrolase (rxn00137_c), EC 3.1.3.7
   H2O + Adenosine 3-5-bisphosphate → Phosphate + AMP  (cytosol)

290. 2-octaprenylphenol hydroxylase (rxn12225_c)
   O2 + 2 2-Octaprenylphenol → 2 2-Octaprenyl-6-hydroxyphenol  (cytosol)

291. Methyltransferase (rxn11944_c), EC 2.1.1.-
   S-Adenosyl-L-methionine + Tetrahydropteroyltri-L-glutamate → S-Adenosyl-homocysteine + H+ + 5-Methyltetrahydropteroyltri-L-glutamate  (cytosol)
   Genes: 1435040_._3_._peg_._1836

292. S-adenosylmethione:2-demthylmenaquinone methyltransferase (menaquinone 7) (rxn13661_c)
   S-Adenosyl-homocysteine + H+ + Menaquinone 7 → S-Adenosyl-L-methionine + 2dmmq7  (cytosol)

293. 1,4-dihydroxy-2-naphthoate octaprenyltransferase (rxn05267_c)
   NADH + CO2 + PPi + H+ + 2dmmq7 → NAD + 1-4-Dihydroxy-2-naphthoate + all-trans-Heptaprenyl diphosphate  (cytosol)

294. biotin-carboxyl-carrier-protein:carbon-dioxide ligase (ADP-forming) (rxn06672_c), EC 6.3.4.14
   ATP + H2CO3 + Holo-[carboxylase] ⇌ ADP + Phosphate + H+ + Carboxybiotin-carboxyl-carrier protein  (cytosol)
   Genes: 1435040_._3_._peg_._1712 and 1435040_._3_._peg_._1714

295. Acetyl-CoA:carbon-dioxide ligase (ADP-forming) (rxn06673_c), EC 6.4.1.2
   Acetyl-CoA + Carboxybiotin-carboxyl-carrier protein → Malonyl-CoA + Holo-[carboxylase]  (cytosol)
   Genes: 1435040_._3_._peg_._1737 and 1435040_._3_._peg_._1738

296. glycogen synthase (ADPGlc) (rxn08615_c), EC 2.4.1.21
   ADPglucose + glycogen(n-1) ⇌ ADP + Glycogen  (cytosol)
   Genes: 1435040_._3_._peg_._145 or 1435040_._3_._peg_._2919 or 1435040_._3_._peg_._92 or 1435040_._3_._peg_._97

297. 1,4-alpha-glucan-branching enzyme (rxn05740_c)
   Phosphate + Glycogen ⇌ Glucose-1-phosphate + glycogen(n-1)  (cytosol)
   Genes: 1435040_._3_._peg_._1496 or 1435040_._3_._peg_._1497 or 1435040_._3_._peg_._20 or 1435040_._3_._peg_._2933 or 1435040_._3_._peg_._2934 or 1435040_._3_._peg_._423 or 1435040_._3_._peg_._47 or 1435040_._3_._peg_._93 or 1435040_._3_._peg_._96